AGORA2 Vibrio mimicus VM223: Zeatin biosynthesis
Organism: Vibrio mimicus VM223
3 reactions and 4 genes.

reaction | equation | compartment | EC | gene rule | PMID
2-Isopentenyl-diphosphate:ATP delta2-isopentenyltransferase | ATP + Dimethylallyl diphosphate + H+ <=> Isopentenyladenosine-5-triphosphate + Diphosphate | cytosol | - | VMA_RS02820 or WP_000704423.1 | -
O-Acetyl-L-serine acetate-lyase (adding N6-substituted adenine) | O-Acetyl-L-serine + trans-Zeatin <=> Acetate + H+ + Lupinate | cytosol | - | DYA86_RS03860 [WP_001128800.1] or aroG [WP_000487854.1] | -
2-Isopentenyl-diphosphate:ADP delta2-isopentenyltransferase | ADP + Dimethylallyl diphosphate + H+ <=> Isopnetenyladenosine-5-diphosphate + Diphosphate | cytosol | - | VMA_RS02820 or WP_000704423.1 | -